One subsystem of starting_model (opencobra/cobratoolbox), a genome-scale metabolic model of Homo sapiens: 11 reactions and 17 genes.

1. 2 HydroxybutyrateNAD oxidoreductase, EC 1.1.1.27
   NAD+ + 2-Hydroxybutyrate <=> H+ + NADH + 2-Oxobutanoate  (cytosol)
   Genes: (LDHAL6B) or (LDHC) or (UEVLD) or (LDHB and LDHA) or (LDHA) or (LDHAL6A) or (LDHB) or (LDHC)

2. 3-hydroxypropionate dehydrogenase, EC 1.1.1.59
   NAD+ + 3-hydroxypropionate <=> H+ + NADH + 3-oxopropanoate  (cytosol)

3. Acetoacetyl-CoA:acetate CoA-transferase, EC 6.2.1.16
   ATP(4-) + CoA + Acetoacetate <=> Acetoacetyl-CoA + AMP + Diphosphate  (cytosol)
   Genes: AACS

4. Acetate-CoA ligase (ADP-forming), EC 6.2.1.13
   ATP(4-) + CoA + Propionate (n-C3:0) => ADP + phosphate + Propanoyl-CoA  (cytosol)
   Genes: (ACSS2) or (ACSS2)

5. 2-methylcitrate synthase, EC 2.3.3.5
   H2O + Propanoyl-CoA + Oxaloacetate => H+ + 2-Methylcitrate + CoA  (cytosol)

6. Acetate-CoA ligase (AMP-forming), EC 6.2.1.17
   CoA + ATP(4-) + Propionate (n-C3:0) => Propanoyl-CoA + AMP + Diphosphate  (mitochondrion)
   Genes: ACSS1

7. Propanoyl-CoA:(acceptor) 2,3-oxidoreductase, EC 1.3.8.7
   Propanoyl-CoA + FAD => FADH2 + acryloyl-CoA(4-)  (mitochondrion)
   Genes: (ACAD10) or (ACAD8) or (ACADSB) or (ACADS) or (ACAD11) or (ACADM) or (ACAD9)

8. Acetyl-CoA synthase (propionate), EC 6.2.1.17
   ATP(4-) + CoA + Propionate (n-C3:0) => AMP + Diphosphate + Propanoyl-CoA  (cytosol)
   Genes: (ACSS2) or (AACS) or (ACSS2)

9. Acetoacetate decarboxylation (irreversible), mitochondrial, EC 4.1.1.4
   H+ + Acetoacetate => CO2 + Acetone  (mitochondrion)

10. 2-methylisocitrate dehydratase, EC 4.2.1.99
   H2O + cis-2-Methylaconitate <=> methylisocitrate  (cytosol)

11. Methylmalonate-semialdehyde dehydrogenase (acylating), EC 1.2.1, 1.2.1.18, 1.2.1.27
   CoA + NAD+ + 3-oxopropanoate => NADH + CO2 + Acetyl-CoA  (mitochondrion)
   Genes: ALDH6A1

Genes: LDHAL6B, LDHC, UEVLD, LDHB, LDHA, LDHAL6A, AACS, ACSS2, ACSS1, ALDH6A1, ACAD10, ACAD8, ACADSB, ACADS, ACAD11, ACADM, ACAD9

Subsystem: Propanoate Metabolism